One subsystem of Path2Models BMID000000141138, a genome-scale metabolic model of Haloquadratum walsbyi (strain DSM 16790 / HBSQ001): 16 reactions and 29 genes.
The model assigns no subsystems; reactions are grouped by the KEGG pathway of their KEGG reaction, so a group may be only a fragment of its pathway. Arrows are two-way because the pipeline did not curate directions.

- D-fructofuranose 1,6-bisphosphate(4-) ⇌ D-glyceraldehyde 3-phosphate + glycerone phosphate in the intracellular. D-fructose-1,6-bisphosphate D-glyceraldehyde-3-phosphate-lyase (glycerone-phosphate-forming) (EC 4.1.2.13), encoded by HQ_RS00835 or MetaCyc_GJSR_172_MONOMER.
- glycerone phosphate ⇌ D-glyceraldehyde 3-phosphate in the intracellular. D-glyceraldehyde-3-phosphate aldose-ketose-isomerase (EC 5.3.1.1), encoded by tpiA or MetaCyc_GJSR_2484_MONOMER.
- H(+) + NADH(2-) + 3-phosphonato-D-glyceroyl phosphate(4-) ⇌ D-glyceraldehyde 3-phosphate + NAD(+) + phosphate in the intracellular. D-glyceraldehyde-3-phosphate:NAD+ oxidoreductase (phosphorylating) (EC 1.2.1.12, 1.2.1.13, 1.2.1.59), encoded by HQ_RS01855 or gap or HQ_RS05265.
- H(+) + 3-phosphonato-D-glyceroyl phosphate(4-) + NADPH ⇌ NADP(+) + D-glyceraldehyde 3-phosphate + phosphate in the intracellular. D-glyceraldehyde-3-phosphate:NADP+ oxidoreductase (phosphorylating) (EC 1.2.1.13, 1.2.1.59), encoded by HQ_RS01855 or gap or HQ_RS05265 or MetaCyc_GJSR_385_MONOMER or MetaCyc_GJSR_419_MONOMER or MetaCyc_GJSR_1104_MONOMER.
- CO(2) + pyruvate + NADPH ⇌ NADP(+) + (S)-malate in the intracellular. (S)-Malate:NADP+ oxidoreductase(oxaloacetate-decarboxylating) (EC 1.1.1.38, 1.1.1.39, 1.1.1.40, 4.1.1.3), encoded by HQ_RS08855 or MetaCyc_GJSR_1834_MONOMER.
- H(+) + NADH(2-) + oxaloacetate ⇌ NAD(+) + (S)-malate in the intracellular. (S)-malate:NAD+ oxidoreductase (EC 1.1.1.299, 1.1.1.37, 1.1.1.38), encoded by mdh or MetaCyc_GJSR_2595_MONOMER.
- NAD(+) + (S)-malate ⇌ NADH(2-) + CO(2) + pyruvate in the intracellular. (S)-malate:NAD+ oxidoreductase (decarboxylating) (EC 1.1.1.38, 1.1.1.39, 1.1.1.40, 4.1.1.3), encoded by HQ_RS08855 or MetaCyc_GJSR_1834_MONOMER.
- H(+) + oxaloacetate + phosphate ⇌ CO(2) + H2O + phosphoenolpyruvate in the intracellular. phosphate:oxaloacetate carboxy-lyase (adding phosphate;phosphoenolpyruvate-forming) (EC 4.1.1.31), encoded by ppc.
- CO(2) + ADP + phosphoenolpyruvate ⇌ ATP + oxaloacetate in the intracellular. ATP:oxaloacetate carboxy-lyase (transphosphorylating;phosphoenolpyruvate-forming) (EC 4.1.1.49), encoded by ppc.
- oxaloacetate + L-glutamate ⇌ 2-oxoglutarate + L-aspartate(1-) in the intracellular. L-Aspartate:2-oxoglutarate aminotransferase (EC 2.6.1.1), encoded by HQ_RS03260 or HQ_RS08325 or MetaCyc_GJSR_253_MONOMER or MetaCyc_GJSR_672_MONOMER or MetaCyc_GJSR_872_MONOMER or MetaCyc_GJSR_1730_MONOMER.
- pyruvate + L-glutamate ⇌ 2-oxoglutarate + L-alanine zwitterion in the intracellular. L-Alanine:2-oxoglutarate aminotransferase (EC 2.6.1.2), encoded by HQ_RS03260 or HQ_RS08325.
- H(+) + oxaloacetate + NADPH ⇌ NADP(+) + (S)-malate in the intracellular. (S)-malate:NADP+ oxidoreductase (EC 1.1.1.299, 1.1.1.82), encoded by mdh.
- D-erythrose 4-phosphate(2-) + glycerone phosphate ⇌ sedoheptulose 1,7-bisphosphate(4-) in the intracellular. Sedoheptulose 1,7-bisphosphate D-glyceraldehyde-3-phosphate-lyase (EC 4.1.2.-, 4.1.2.13), encoded by HQ_RS00835.
- H2O + D-fructofuranose 1,6-bisphosphate(4-) ⇌ beta-D-fructofuranose 6-phosphate(2-) + phosphate in the intracellular. D-Fructose-1,6-bisphosphate 1-phosphohydrolase (EC 3.1.3.11), encoded by HQ_RS04490 or MetaCyc_GJSR_496_MONOMER or MetaCyc_GJSR_945_MONOMER or MetaCyc_GJSR_1898_MONOMER.
- 3-phosphonato-D-glyceroyl phosphate(4-) + ADP ⇌ 3-phospho-D-glycerate + ATP in the intracellular. ATP:3-phospho-D-glycerate 1-phosphotransferase (EC 2.7.2.3), encoded by HQ_RS02035 or MetaCyc_GJSR_420_MONOMER.
- D-ribulose 5-phosphate(2-) ⇌ D-ribose 5-phosphate in the intracellular. D-ribose-5-phosphate aldose-ketose-isomerase (EC 5.3.1.20, 5.3.1.6), encoded by rpiA or MetaCyc_GJSR_2816_MONOMER.

Genes: HQ_RS00835, MetaCyc_GJSR_172_MONOMER, tpiA, MetaCyc_GJSR_2484_MONOMER, HQ_RS04490, MetaCyc_GJSR_496_MONOMER, MetaCyc_GJSR_945_MONOMER, MetaCyc_GJSR_1898_MONOMER, HQ_RS02035, MetaCyc_GJSR_420_MONOMER, HQ_RS01855, gap, HQ_RS05265, MetaCyc_GJSR_385_MONOMER, MetaCyc_GJSR_419_MONOMER, MetaCyc_GJSR_1104_MONOMER, mdh, MetaCyc_GJSR_2595_MONOMER, rpiA, MetaCyc_GJSR_2816_MONOMER, HQ_RS03260, HQ_RS08325, MetaCyc_GJSR_253_MONOMER, MetaCyc_GJSR_672_MONOMER, MetaCyc_GJSR_872_MONOMER, MetaCyc_GJSR_1730_MONOMER, ppc, HQ_RS08855, MetaCyc_GJSR_1834_MONOMER

Subsystem: Carbon fixation in photosynthetic organisms